Glycosphingolipid metabolism in an organism or community that the file does not name
Subsystem of Genome-scale metabolic model for hepatocytes, iHepatocytes2322 (SysBioChalmers/EnzymeConstrained_humanModels), a genome-scale metabolic model of an organism or community that the file does not name. It holds 21 reactions and 53 genes.

1. HMR_0794, EC 3.1.6.2
   dehydroepiandrosterone sulfate + H2O → dehydroepiandrosterone + sulfate  (cytosol)
   Genes: STS

2. HMR_0797, EC 3.1.4.12
   H2O + SM pool → ceramide pool + phosphocholine  (compartment l)
   Genes: SMPD3 or SMPD2 or SMPD1

3. Beta-N-Acetylhexosaminidase (HMR_0808), EC 3.2.1.52
   globoside + H2O → globotriaosylceramide + N-acetylgalactosamine  (compartment l)
   Genes: HEXB or HEXA

4. HMR_0804, EC 3.2.1.52
   globotriaosylceramide + H2O → galactose + LacCer pool  (compartment l)
   Genes: HEXB or HEXA

5. HMR_0786, EC 3.2.1.23
   H2O + LacCer pool → galactose + glucosylceramide pool  (compartment l)
   Genes: GLB1

6. HMR_0787, EC 3.2.1.45
   glucosylceramide pool + H2O → ceramide pool + glucose  (compartment l)
   Genes: GBA

7. HMR_0832, EC 3.2.1.23
   GM1 + H2O → galactose + GM2  (compartment l)
   Genes: GLB1

8. HMR 0835 (HMR_0835)
   GM2 + GM2A → GM2A-GM2  (compartment l)
   Genes: GM2A

9. Beta-N-Acetylhexosaminidase (HMR_0836), EC 3.2.1.52
   GM2A-GM2 + H2O → GM2A + GM3 + N-acetylgalactosamine  (compartment l)
   Genes: HEXB or HEXA

10. HMR_0826, EC 3.2.1.18
   GM3 + H2O → LacCer pool + N-acetylneuraminate  (compartment l)
   Genes: NEU2 or NEU3 or NEU4 or NEU1

11. HMR_0914, EC 3.2.1.46
   H2O + psychosine → galactose + sphingosine  (compartment l)
   Genes: GALC

12. HMR_0915, EC 2.8.2.11
   PAPS + psychosine ⇌ PAP + psychosine sulfate  (cytosol)
   Genes: GAL3ST1

13. HMR_0919, EC 2.4.1.45
   ceramide pool + UDP-galactose → D-galactosyl-N-acylsphingosine + UDP  (cytosol)
   Genes: UGT8

14. HMR_0924, EC 2.4.1.-
   D-galactosyl-N-acylsphingosine + UDP-galactose → digalactosylceramide + UDP  (cytosol)
   Genes: GLT8D1 or B4GALT7 or PIGV or PIGB or POMGNT1 or B4GALT1 or B4GALT2 or A4GNT or B4GALT6 or PIGZ or GLT8D2 or B4GALT4 or GCNT7 or STT3A or UGGT1 or B4GALNT3 or OGT or GBGT1 or B4GALT5 or B3GALNT2 or STT3B or B4GALNT2 or B3GNT2 or B3GALT1 or FUT9 or B3GNTL1 or B3GNT5 or B3GNT3 or B4GALNT4 or B3GALT5 or FUT11 or B3GNT6 or GLT6D1 or MGAT4D or B3GNT9

15. HMR_0920, EC 2.4.1.45
   ceramide pool + UDP-galactose → D-galactosyl-N-acylsphingosine + UDP  (Golgi apparatus)
   Genes: UGT8

16. HMR_0925, EC 2.4.1.-
   D-galactosyl-N-acylsphingosine + UDP-galactose → digalactosylceramide + UDP  (Golgi apparatus)
   Genes: GLT8D1 or B4GALT7 or PIGV or PIGB or POMGNT1 or B4GALT1 or B4GALT2 or A4GNT or B4GALT6 or PIGZ or GLT8D2 or B4GALT4 or GCNT7 or STT3A or UGGT1 or B4GALNT3 or OGT or GBGT1 or B4GALT5 or B3GALNT2 or STT3B or B4GALNT2 or B3GNT2 or B3GALT1 or FUT9 or B3GNTL1 or B3GNT5 or B3GNT3 or B4GALNT4 or B3GALT5 or FUT11 or B3GNT6 or GLT6D1 or MGAT4D or B3GNT9

17. HMR_0921, EC 2.4.1.45
   ceramide pool + UDP-galactose → D-galactosyl-N-acylsphingosine + UDP  (endoplasmic reticulum)
   Genes: UGT8

18. HMR_0926, EC 2.4.1.-
   glucosylceramide pool + UDP-galactose → LacCer pool + UDP  (cytosol)
   Genes: GLT8D1 or B4GALT7 or PIGV or PIGB or POMGNT1 or B4GALT1 or B4GALT2 or A4GNT or B4GALT6 or PIGZ or GLT8D2 or B4GALT4 or GCNT7 or STT3A or UGGT1 or B4GALNT3 or OGT or GBGT1 or B4GALT5 or B3GALNT2 or STT3B or B4GALNT2 or B3GNT2 or B3GALT1 or FUT9 or B3GNTL1 or B3GNT5 or B3GNT3 or B4GALNT4 or B3GALT5 or FUT11 or B3GNT6 or GLT6D1 or MGAT4D or B3GNT9

19. HMR_0790, EC 3.1.6.8
   H2O + sulfatide → D-galactosyl-N-acylsphingosine + sulfate  (compartment l)
   Genes: ARSD or ARSA

20. HMR_0792, EC 2.8.2.11
   D-galactosyl-N-acylsphingosine + PAPS → PAP + sulfatide  (compartment l)
   Genes: GAL3ST1

21. Galactosylceramidase (HMR_0793), EC 3.2.1.46
   D-galactosyl-N-acylsphingosine + H2O → ceramide pool + glucose  (compartment l)
   Genes: GALC

Genes: GLB1, GBA, ARSD, ARSA, GAL3ST1, GALC, STS, SMPD3, SMPD2, SMPD1, HEXB, HEXA, NEU2, NEU3, NEU4, NEU1, GM2A, UGT8, GLT8D1, B4GALT7, PIGV, PIGB, POMGNT1, B4GALT1, B4GALT2, A4GNT, B4GALT6, PIGZ, GLT8D2, B4GALT4, GCNT7, STT3A, UGGT1, B4GALNT3, OGT, GBGT1, B4GALT5, B3GALNT2, STT3B, B4GALNT2, B3GNT2, B3GALT1, FUT9, B3GNTL1, B3GNT5, B3GNT3, B4GALNT4, B3GALT5, FUT11, B3GNT6, GLT6D1, MGAT4D, B3GNT9